# Thiamine metabolism - Haemophilus influenzae PittEE (nontypeable)
KEGG pathway hip00730
Organism: Haemophilus influenzae PittEE (nontypeable) (Prokaryotes > Bacteria > other Gammaproteobacteria > Haemophilus)
Genes are placed on KEGG's reference pathway by orthology. The organism may not use every step.
Class: Metabolism > Metabolism of cofactors and vitamins

Thiamine salvage pathway, HMP/HET => TMP (module M00899, complete in this genome):
1) 5-(2-Hydroxyethyl)-4-methylthiazole => 4-Methyl-5-(2-phosphooxyethyl)thiazole. ATP + 5-(2-Hydroxyethyl)-4-methylthiazole <=> ADP + 4-Methyl-5-(2-phosphooxyethyl)thiazole (R04448, EC 2.7.1.50). Catalysed by hydroxyethylthiazole kinase: CGSHiEE_00920.
2) New starting compound: 4-Amino-5-hydroxymethyl-2-methylpyrimidine => 4-Amino-2-methyl-5-(phosphooxymethyl)pyrimidine. ATP + 4-Amino-5-hydroxymethyl-2-methylpyrimidine <=> ADP + 4-Amino-2-methyl-5-(phosphooxymethyl)pyrimidine (R03471, EC 2.7.1.49). Catalysed by hydroxymethylpyrimidine/phosphomethylpyrimidine kinase: CGSHiEE_00915.
3) 4-Amino-2-methyl-5-(phosphooxymethyl)pyrimidine => 4-Amino-5-hydroxymethyl-2-methylpyrimidine diphosphate. ATP + 4-Amino-2-methyl-5-(phosphooxymethyl)pyrimidine <=> ADP + 4-Amino-5-hydroxymethyl-2-methylpyrimidine diphosphate (R04509, EC 2.7.4.7). Catalysed by hydroxymethylpyrimidine/phosphomethylpyrimidine kinase: CGSHiEE_00915.
4) 4-Amino-5-hydroxymethyl-2-methylpyrimidine diphosphate + 4-Methyl-5-(2-phosphooxyethyl)thiazole => Thiamin monophosphate. 4-Amino-5-hydroxymethyl-2-methylpyrimidine diphosphate + 4-Methyl-5-(2-phosphooxyethyl)thiazole <=> Diphosphate + Thiamin monophosphate (R03223, EC 2.5.1.3). Catalysed by thiamine-phosphate pyrophosphorylase: thiE (CGSHiEE_00910).

Thiamine biosynthesis, archaea, AIR (+ NAD+) => TMP/TPP (module M00896, partly present):
1) Glycine + NAD+ => ADP-5-ethyl-4-methylthiazole-2-carboxylate. Reaction R12026. No gene is listed for this step.
2) ADP-5-ethyl-4-methylthiazole-2-carboxylate => 2-(2-Carboxy-4-methylthiazol-5-yl)ethyl phosphate. Reaction R10711. No gene is listed for this step.
3) New starting compound: Aminoimidazole ribotide => 4-Amino-2-methyl-5-(phosphooxymethyl)pyrimidine. Reaction R03472. No gene is listed for this step.
4) 4-Amino-2-methyl-5-(phosphooxymethyl)pyrimidine => 4-Amino-5-hydroxymethyl-2-methylpyrimidine diphosphate. Reaction R04509 (CGSHiEE_00915), as in step 3 of module M00899.
5) 4-Amino-5-hydroxymethyl-2-methylpyrimidine diphosphate + 2-(2-Carboxy-4-methylthiazol-5-yl)ethyl phosphate => Thiamin monophosphate. 4-Amino-5-hydroxymethyl-2-methylpyrimidine diphosphate + 2-(2-Carboxy-4-methylthiazol-5-yl)ethyl phosphate <=> Thiamin monophosphate + Diphosphate + CO2 (R10712, EC 2.5.1.3). Catalysed by thiamine-phosphate pyrophosphorylase: thiE.
6) Thiamin monophosphate => Thiamin diphosphate. ATP + Thiamin monophosphate <=> ADP + Thiamin diphosphate (R00617, EC 2.7.4.16). Catalysed by thiamine-monophosphate kinase: CGSHiEE_05150.

Further reactions:
* Adenylyl-[sulfur-carrier protein] => Thiocarboxy-[sulfur-carrier protein]. [Enzyme]-S-sulfanylcysteine + Adenylyl-[sulfur-carrier protein] + Reduced acceptor <=> AMP + Thiocarboxy-[sulfur-carrier protein] + [Enzyme]-cysteine + Acceptor (R07461, EC 2.8.1.4). Catalysed by tRNA uracil 4-sulfurtransferase: CGSHiEE_04780.
* Thiamin monophosphate => Thiamine. Thiamin monophosphate + H2O <=> Thiamine + Orthophosphate (R02135, EC 3.1.3.100). Catalysed by ribosome biogenesis GTPase / thiamine phosphate phosphatase: CGSHiEE_03460.
* Thiamin diphosphate => Thiamin monophosphate. Thiamin diphosphate + H2O <=> Thiamin monophosphate + Orthophosphate (R00615, EC 3.6.1.-). Catalysed by ribosome biogenesis GTPase / thiamine phosphate phosphatase: CGSHiEE_03460.
* Thiamin diphosphate => Thiamin triphosphate. Thiamin diphosphate + ADP <=> Thiamin triphosphate + AMP (R11319, EC 2.7.4.3). Catalysed by adenylate kinase: CGSHiEE_01255.
* Thiamine => 4-Amino-5-hydroxymethyl-2-methylpyrimidine + 5-(2-Hydroxyethyl)-4-methylthiazole. Thiamine + H2O <=> 4-Amino-5-hydroxymethyl-2-methylpyrimidine + 5-(2-Hydroxyethyl)-4-methylthiazole + H+ (R02133, EC 3.5.99.2). Catalysed by thiaminase (transcriptional activator TenA): CGSHiEE_01220.
* 4-Amino-5-aminomethyl-2-methylpyrimidine => 4-Amino-5-hydroxymethyl-2-methylpyrimidine. 4-Amino-5-aminomethyl-2-methylpyrimidine + H2O <=> 4-Amino-5-hydroxymethyl-2-methylpyrimidine + Ammonia (R09993, EC 3.5.99.2). Catalysed by thiaminase (transcriptional activator TenA): CGSHiEE_01220.
* D-Glyceraldehyde 3-phosphate + Pyruvate => 1-Deoxy-D-xylulose 5-phosphate. Pyruvate + D-Glyceraldehyde 3-phosphate <=> 1-Deoxy-D-xylulose 5-phosphate + CO2 (R05636, EC 2.2.1.7). Catalysed by 1-deoxy-D-xylulose-5-phosphate synthase: CGSHiEE_04795.
* [Enzyme]-cysteine + L-Cysteine => [Enzyme]-S-sulfanylcysteine. [Enzyme]-cysteine + L-Cysteine <=> [Enzyme]-S-sulfanylcysteine + L-Alanine (R07460, EC 2.8.1.7). Catalysed by cysteine desulfurase: tolB (CGSHiEE_01115).

Modules complete in this genome:
* Thiamine salvage pathway, HMP/HET => TMP (M00899)
